Thiamine metabolism in Escherichia coli IAI39
Subsystem of AGORA2 Escherichia coli IAI39, a genome-scale metabolic model of Escherichia coli IAI39, version 2.01. It holds 15 reactions and 21 genes.

reaction | equation | compartment | EC | gene rule | PMID
4-amino-5-hydroxymethyl-2-methylpyrimidine synthetase | 5-amino-1-(5-phospho-D-ribosyl)imidazole + H2O → 4-Amino-5-hydroxymethyl-2-methylpyrimidine + glycolaldehyde + 0.5 O2 + phosphate | cytosol | - | ECIAI39_4384 | -
hydroxymethylpyrimidine kinase (ATP) | 4-Amino-5-hydroxymethyl-2-methylpyrimidine + ATP → 4-Amino-2-methyl-5-phosphomethylpyrimidine + ADP + H+ | cytosol | 2.7.1.49 | ECIAI39_0914 | -
phosphomethylpyrimidine kinase | 4-Amino-2-methyl-5-phosphomethylpyrimidine + ATP → 2-Methyl-4-amino-5-hydroxymethylpyrimidine diphosphate + ADP | cytosol | 2.7.4.7 | 585057.6.964_18.peg | -
thiamine-phosphate diphosphorylase | 2-Methyl-4-amino-5-hydroxymethylpyrimidine diphosphate + 4-Methyl-5-(2-phosphoethyl)-thiazole + H+ → Diphosphate + Thiamin monophosphate | cytosol | 2.5.1.3 | ECIAI39_4383 | -
Thiamin Phosphatase | H2O + Thiamin monophosphate → phosphate + Thiamin | cytosol | 3.1.3.1, 3.1.3.100, 3.1.3.2 | - | -
thiamine kinase | ATP + Thiamin → ADP + H+ + Thiamin monophosphate | cytosol | 2.7.1.89 | YP_002408021.1 or ECIAI39_2054 | -
thiamine-phosphate kinase | ATP + Thiamin monophosphate → ADP + Thiamine diphosphate | cytosol | 2.7.4.16 | ECIAI39_0259 | -
Thiamine-phosphate diphosphorylase | 2-Methyl-4-amino-5-hydroxymethylpyrimidine diphosphate + 4-Methyl-5-[2-(phosphonooxy)ethyl]-1,3-thiazole-2-carboxylate + 2 H+ ⇌ CO2 + Diphosphate + Thiamin monophosphate | cytosol | - | 585057.6.4529_5.peg | -
thiaminase | H2O + Thiamin → 4-Amino-5-hydroxymethyl-2-methylpyrimidine + 4-Methyl-5-(2-hydroxyethyl)-thiazole + H+ | cytosol | 3.5.99.2 | ECIAI39_0635 or YP_002406661.1 | -
hydroxyethylthiazole kinase | 4-Methyl-5-(2-hydroxyethyl)-thiazole + ATP → 4-Methyl-5-(2-phosphoethyl)-thiazole + ADP + H+ | cytosol | 2.7.1.50 | YP_002406935.1 or ECIAI39_0913 | -
4-amino-2-methyl-5-phosphomethylpyrimidine synthetase | 5-amino-1-(5-phospho-D-ribosyl)imidazole + H2O + NAD+ → 4-Amino-2-methyl-5-phosphomethylpyrimidine + 2 Formate + 3 H+ + NADH | cytosol | - | - | -
4-amino-2-methyl-5-phosphomethylpyrimidine synthetase | 5-amino-1-(5-phospho-D-ribosyl)imidazole + S-Adenosyl-L-methionine → 4-Amino-2-methyl-5-phosphomethylpyrimidine + carbon monoxide + 5-Deoxyadenosine + Formate + 2 H+ + L-methionine | cytosol | - | 585057.6.4530_16.peg | -
tRNA uracil 4-sulfurtransferase | Adenylyl-[ThiS protein] + S-sulfanylcysteine-[IscS protein] + NADPH ⇌ AMP + HS-[IscS protein] + NADP+ + Thiocarboxy-[ThiS protein] | cytosol | - | 585057.6.274_20.peg | -
Thiazole synthase | 1-deoxy-D-xylulose 5-phosphate + Iminoglycine + Thiocarboxy-[ThiS protein] ⇌ 2-[(2R,5Z)-2-Carboxy-4-methylthiazol-5(2H)-ylidene]ethyl phosphate + 2 H2O + H+ + [ThiS protein] | cytosol | - | 585057.6.4526.peg | -
thiazole phosphate synthesis | ATP + L-cysteine + 1-deoxy-D-xylulose 5-phosphate + L-tyrosine → 4-Hydroxy-benzyl alcohol + 4-Methyl-5-(2-phosphoethyl)-thiazole + L-alanine + AMP + CO2 + H2O + H+ + Diphosphate | cytosol | - | YP_002406297.1 and YP_002408669.1 and (YP_002410255.1 or ECIAI39_4381) and unknown gene and ECIAI39_4382 and ECIAI39_4380 | -

Genes: ECIAI39_4384, 585057.6.4530_16.peg, 585057.6.4526.peg, YP_002406935.1, ECIAI39_0913, ECIAI39_0914, 585057.6.964_18.peg, 585057.6.274_20.peg, YP_002406297.1, YP_002408669.1, YP_002410255.1, ECIAI39_4381, ECIAI39_4382, ECIAI39_4380, YP_002408021.1, ECIAI39_2054, ECIAI39_0635, YP_002406661.1, ECIAI39_0259, ECIAI39_4383, 585057.6.4529_5.peg